One subsystem of AGORA2 Salmonella enterica subsp enterica serovar Newport str CVM 19447, a genome-scale metabolic model of Salmonella enterica subsp enterica serovar Newport str CVM 19447, version 2.01: 23 reactions and 22 genes.

reaction | equation | compartment | EC | gene rule | PMID
S-Adenosyl-L-methionine:zymosterol C-methyltransferase | S-Adenosyl-L-methionine + zymosterol <-> S-Adenosyl-L-homocysteine + Fecosterol + proton | cytosol | - | SEEN447_RS40875 or WP_000816247.1 | -
S-Adenosyl-L-methionine: Cycloartenol Methyltransferase | S-Adenosyl-L-methionine + Cycloartenol <-> 24-Methylenecycloartanol + S-Adenosyl-L-homocysteine + proton | cytosol | - | SEEN447_RS40875 or WP_000816247.1 | -
S-Adenosyl-L-methionine:cytochrome-c-L-lysine N6-methyltransferase | Protein N6,N6-dimethyl-L-lysine + S-Adenosyl-L-methionine <-> Protein N6,N6,N6-trimethyl-L-lysine + S-Adenosyl-L-homocysteine | cytosol | - | SEEN447_RS27225 | -
S-Adenosyl-L-methionine:calmodulin-L-lysine N6-methyltransferase | S-Adenosyl-L-methionine + Calmodulin L-lysine <-> S-Adenosyl-L-homocysteine + Calmodulin N6-methyl-L-lysine + proton | cytosol | - | SEEN447_RS27225 | -
S-adenosyl-L-methionine:16-methoxy-2,3-dihydro-3-hydroxytabersonine N-methyltransferase | 16-Methoxy-2,3-dihydro-3-hydroxytabersonine + S-Adenosyl-L-methionine <-> S-Adenosyl-L-homocysteine + Deacetoxyvindoline + proton | cytosol | - | WP_000805487.1 or SEEN447_RS24825 | -
S-Adenosyl-L-methionine:5,7,4-trihydroxyflavone 4-O-methyltransferase | S-Adenosyl-L-methionine + Apigenin <-> Acacetin + S-Adenosyl-L-homocysteine + proton | cytosol | - | WP_000098879.1 or SEEN447_RS30875 | -
hydroxycinnamoyl-CoA:anthocyanidin 3,5-diglucoside 5-O-glucoside-6-O-hydroxycinnamoyltransferase | Caffeoyl-CoA + Pelargonidin 3,5-di-beta-D-glucoside <-> Coenzyme A + proton + Pelargonidin 3-glucoside 5-caffeoylglucoside | cytosol | - | SEEN447_RS24305 | -
hydroxycinnamoyl-CoA:anthocyanidin 3,5-diglucoside 5-O-glucoside-6-O-hydroxycinnamoyltransferase | Caffeoyl-CoA + Delphinidin 3,5-diglucoside <-> Coenzyme A + Delphinidin 3-glucoside 5-caffoyl-glucoside + proton | cytosol | - | SEEN447_RS24305 | -
hydroxycinnamoyl-CoA:anthocyanidin 3,5-diglucoside 5-O-glucoside-6-O-hydroxycinnamoyltransferase | 4-coumaroyl-CoA(4-) + Pelargonidin 3,5-di-beta-D-glucoside <-> Pelargonidin 3-O-beta-D-glucoside 5-O-(6-coumaroyl-beta-D-glucoside) + Coenzyme A | cytosol | - | SEEN447_RS24305 | -
hydroxycinnamoyl-CoA:anthocyanidin 3,5-diglucoside 5-O-glucoside-6-O-hydroxycinnamoyltransferase | 4-coumaroyl-CoA(4-) + Delphinidin 3,5-diglucoside <-> Delphinidin 3-O-beta-D-glucoside 5-O-(6-coumaroyl-beta-D-glucoside) + Coenzyme A | cytosol | - | SEEN447_RS24305 | -
hydroxycinnamoyl-CoA:anthocyanidin 3,5-diglucoside 5-O-glucoside-6-O-hydroxycinnamoyltransferase | Caffeoyl-CoA + Cyanin <-> Cyanidin 3-glucoside 5-caffeoylglucoside + Coenzyme A + proton | cytosol | - | SEEN447_RS24305 | -
hydroxycinnamoyl-CoA:anthocyanidin 3,5-diglucoside 5-O-glucoside-6-O-hydroxycinnamoyltransferase | 4-coumaroyl-CoA(4-) + Cyanin <-> Cyanidin 3-O-beta-D-glucoside 5-O-(6-coumaroyl-beta-D-glucoside) + Coenzyme A | cytosol | - | SEEN447_RS24305 | -
Kievitone-hydrate hydro-lyase | Kievitone hydrate <-> Water + Kievitone | cytosol | - | SEEN447_RS29085 | -
4-Methylumbelliferyl-acetate acylhydrolase | 4-Methylumbelliferyl acetate + Water <-> Acetate + proton + Hymecromone | cytosol | - | WP_000801778.1 or SEEN447_RS28845 | -
Malonyl-CoA:anthranilate N-malonyltransferase | anthranilate + Malonyl-CoA <-> Coenzyme A + N-Malonylanthranilate | cytosol | - | WP_001186673.1 or SEEN447_RS24670 | -
(R)-mandelate:NAD+ 2-oxidoreductase | Nicotinamide adenine dinucleotide + (R)-Mandelate <-> Benzoylformate + proton + Nicotinamide adenine dinucleotide - reduced | cytosol | - | WP_001289141.1 or WP_000799940.1 or SEEN447_RS43250 | -
RCH2NH2:oxygen oxidoreductase(deaminating)(flavin-containing) | Water + proton + O2 + RCH2NH2 -> Aldehyde + Hydrogen peroxide + Ammonium | cytosol | - | WP_001094307.1 | -
quercetin:oxygen 2,3-oxidoreductase (decyclizing) | O2 + Quercetin <-> 2-Protocatechoylphloroglucinolcarboxylate + carbon monoxide | cytosol | - | WP_000809969.1 or WP_000639789.1 | -
(R)-(+)-Citronellal:NAD+ Oxidoreductase | Water + Nicotinamide adenine dinucleotide + (R)-(+)-Citronellal <-> Citronellate + 2 proton + Nicotinamide adenine dinucleotide - reduced | cytosol | - | WP_000799940.1 or WP_001289141.1 or SEEN447_RS43250 | -
(S)-(-)-Citronellal:NAD+ Oxidoreductase | Water + Nicotinamide adenine dinucleotide + (S)-3,7-Dimethyloct-6-enal <-> Citronellate + 2 proton + Nicotinamide adenine dinucleotide - reduced | cytosol | - | WP_001289141.1 or WP_000799940.1 or SEEN447_RS43250 | -
UDPglucose:trans-cinnamate beta-D-glucosyltransferase | trans-Cinnamate + UDPglucose <-> trans-Cinnamoyl beta-D-glucoside + UDP | cytosol | - | WP_000183623.1 | -
violaxanthin-neoxanthin isomerase (epoxide-opening) | Violaxanthin <-> Neoxanthin | cytosol | - | SEEN447_RS39765 or SEEN447_RS25620 | -
violaxanthin-neoxanthin isomerase (epoxide-opening) | 9-cis-Neoxanthin <-> 9-cis-Violaxanthin | cytosol | - | SEEN447_RS25620 or SEEN447_RS39765 | -

Genes: SEEN447_RS40875, WP_000816247.1, SEEN447_RS27225, SEEN447_RS24305, SEEN447_RS29085, WP_000801778.1, SEEN447_RS28845, WP_001186673.1, SEEN447_RS24670, WP_000805487.1, SEEN447_RS24825, WP_001289141.1, WP_000799940.1, SEEN447_RS43250, WP_001094307.1, WP_000809969.1, WP_000639789.1, WP_000098879.1, SEEN447_RS30875, WP_000183623.1, SEEN447_RS39765, SEEN447_RS25620

Subsystem: Flavonoid, isoflavonoid, and polyphenol metabolism